# Bacterial secretion system - Jeongeupia sp. USM3
KEGG pathway jeu03070
Organism: Jeongeupia sp. USM3 (Prokaryotes > Bacteria > Betaproteobacteria > Jeongeupia)
Projected from a reference pathway through KEGG orthologs, so not all of it need apply to this organism.
Only part of this genome's gene assignments is listed here.
Class: Environmental Information Processing > Membrane transport

Gram-negative bacteria secrete a wide range of proteins whose functions include biogenesis of organelles, such as pilli and flagella, nutrient acquisition, virulence, and efflux of drugs and other toxins. Six distinct secretion systems have been shown to mediate protein export through the inner and outer membranes of Gram-negative bacteria. These pathways are highly conserved throughout the Gram-negative bacterial species. In Gram-positive bacteria, secreted proteins are commonly translocated across the single membrane by the Sec pathway or the two-arginine (Tat) pathway.

Genes:
BJP62_00090: type II secretion system protein GspE [K02454; EC 7.4.2.8]
BJP62_03970: general secretion pathway protein GspE [K02454; EC 7.4.2.8]
BJP62_06965: general secretion pathway protein GspE [K02454; EC 7.4.2.8]
BJP62_10395: preprotein translocase subunit SecA [K03070; EC 7.4.2.8]
BJP62_08135: protein-export chaperone SecB [K03071]
BJP62_14255: preprotein translocase subunit SecE [K03073]
BJP62_15740: preprotein translocase subunit SecG [K03075]
BJP62_14420: preprotein translocase subunit SecY [K03076]
BJP62_14515: signal recognition particle protein [K03106; EC 3.6.5.4]
BJP62_11655: signal recognition particle-docking protein FtsY [K03110]
BJP62_16855: preprotein translocase subunit YajC [K03210]
BJP62_11035: membrane protein insertase YidC [K03217]
BJP62_08995: hypothetical protein [K12340]
